Nitrogen metabolism - Heyndrickxia coagulans DSM 1 = ATCC 7050
KEGG pathway bcoa00910
Organism: Heyndrickxia coagulans DSM 1 = ATCC 7050 (Prokaryotes > Bacteria > Bacilli > Heyndrickxia)
Genes are placed on KEGG's reference pathway by orthology. The organism may not use every step.
Class: Metabolism > Energy metabolism

Reactions
  Ammonia => L-Glutamine. ATP + L-Glutamate + Ammonia <=> ADP + Orthophosphate + L-Glutamine (R00253, EC 6.3.1.2). Catalysed by glutamine synthetase: glnA (BF29_552).
  L-Glutamate <=> Ammonia. L-Glutamate + NAD+ + H2O <=> 2-Oxoglutarate + Ammonia + NADH + H+ (R00243, EC 1.4.1.2). Catalysed by glutamate dehydrogenase: gudB (BF29_627).
  L-Glutamate <=> Ammonia. L-Glutamate + NADP+ + H2O <=> 2-Oxoglutarate + Ammonia + NADPH + H+ (R00248, EC 1.4.1.13). Catalysed by glutamate synthase (NADPH) large chain: BF29_1476; glutamate synthase (NADPH) small chain: gltD (BF29_1478).
  L-Glutamine => L-Glutamate. 2 L-Glutamate + NADP+ <=> L-Glutamine + 2-Oxoglutarate + NADPH + H+ (R00114, EC 1.4.1.13). Catalysed by glutamate synthase (NADPH) large chain: BF29_1476; glutamate synthase (NADPH) small chain: gltD.
  CO2 => HCO3-. HCO3- + H+ <=> CO2 + H2O (R10092, EC 4.2.1.1). Catalysed by carbonic anhydrase: BF29_1576; carbonic anhydrase: BF29_1138.
  2-Nitropropane => Nitrite. Ethylnitronate + Oxygen + Reduced FMN <=> Acetaldehyde + Nitrite + FMN + H2O (R00025, EC 1.13.12.16). Catalysed by nitronate monooxygenase: BF29_385.
  Formamide => Ammonia + Formate. Formamide + H2O <=> Formate + Ammonia (R00524, EC 3.5.1.49). Catalysed by formamidase: amiF (BF29_1653).
